One subsystem of AGORA2 Pseudomonas aeruginosa 152504, a genome-scale metabolic model of Pseudomonas aeruginosa 152504, version 2.01: 16 reactions and 18 genes.
Reactions are grouped by the subsystem they have in other AGORA2 strains.

1. L-aspartate oxidase, EC 1.4.3.16
   L-aspartate + Water + O2 → Hydrogen peroxide + Ammonium + Oxaloacetate  (cytoplasm)
   Genes: PA15_RS13685

2. L-aspartate oxidase, EC 1.4.3.16
   L-aspartate + Fumarate → proton + Iminoaspartate + Succinate  (cytoplasm)

3. quinolinate synthase, EC 4.1.99.-
   Dihydroxyacetone phosphate + Iminoaspartate → 2 Water + hydrogenphosphate + quinolinate(2-)  (cytoplasm)
   Genes: 983919.3.74.peg

4. Nicotinate-Nucleotide Diphosphorylase (Carboxylating), EC 2.4.2.19
   2 proton + 5-Phospho-alpha-D-ribose 1-diphosphate + quinolinate(2-) → Carbon dioxide + Nicotinate D-ribonucleotide + Diphosphate  (cytoplasm)
   Genes: 983919.3.3199.peg

5. Nicotinate-Nucleotide Adenylyltransferase, EC 2.7.7.1, 2.7.7.18
   ATP + proton + Nicotinate D-ribonucleotide → Deamino-NAD+ + Diphosphate  (cytoplasm)
   Genes: 983919.3.1449.peg or 983919.3.3243.peg

6. NAD synthase (nh3), EC 6.3.1.5, 6.3.5.1
   ATP + Deamino-NAD+ + Ammonium → AMP + proton + Nicotinamide adenine dinucleotide + Diphosphate  (cytoplasm)
   Genes: 983919.3.1452.peg

7. Nicotinate-nucleotide dimethylbenzimidazole phosphoribosyltransferase, EC 2.4.2.21
   5,6-Dimethylbenzimidazole + Nicotinate D-ribonucleotide → N1-(5-Phospho-alpha-D-ribosyl)-5,6-dimethylbenzimidazole + proton + Nicotinate  (cytoplasm)
   Genes: PA15_RS10615

8. NAPRTase, EC 2.4.2.11
   proton + Nicotinate + 5-Phospho-alpha-D-ribose 1-diphosphate → Nicotinate D-ribonucleotide + Diphosphate  (cytoplasm)
   Genes: PA15_RS23975 or PA15_RS16605

9. nucleotide phosphatase, EC 2.4.2.1
   proton + Nicotinate + alpha-D-Ribose 1-phosphate ⇌ Nicotinate D-ribonucleoside + hydrogenphosphate  (cytoplasm)
   Genes: PA15_RS15850

10. L-aspartate oxidase, EC 1.4.3.16
   L-aspartate + O2 → Hydrogen peroxide + proton + Iminoaspartate  (cytoplasm)
   Genes: 983919.3.3023.peg

11. NAD Kinase, EC 2.7.1.23
   ATP + Nicotinamide adenine dinucleotide → ADP + proton + Nicotinamide adenine dinucleotide phosphate  (cytoplasm)
   Genes: PA15_RS03890

12. NAD kinase (dTTP), EC 2.7.1.23
   dTTP + Nicotinamide adenine dinucleotide → dTDP + proton + Nicotinamide adenine dinucleotide phosphate  (cytoplasm)
   Genes: PA15_RS03890

13. NMN phosphatase, EC 3.1.3.2
   ADP + proton + NMN → ATP + N-Ribosylnicotinamide  (cytoplasm)
   Genes: PA15_RS28435

14. Purine-Nucleoside Phosphorylase, EC 2.4.2.-, 2.4.2.1
   hydrogenphosphate + N-Ribosylnicotinamide ⇌ proton + Nicotinamide + alpha-D-Ribose 1-phosphate  (cytoplasm)
   Genes: PA15_RS15850

15. nicotinamidase, EC 3.5.1.19
   Water + Nicotinamide → Nicotinate + Ammonium  (cytoplasm)
   Genes: PA15_RS23970

16. NAD(P) transhydrogenase (B-specific), EC 1.6.1.1
   Nicotinamide adenine dinucleotide + Nicotinamide adenine dinucleotide phosphate - reduced ⇌ Nicotinamide adenine dinucleotide - reduced + Nicotinamide adenine dinucleotide phosphate  (cytoplasm)
   Genes: PA15_RS03395 or PA15_RS18750 or PA15_RS18755 or PA15_RS18745

Subsystem: NAD metabolism